One subsystem of SRR9221990.asm1 (Gibbons-Lab/2021_microbiome_course_data), a genome-scale metabolic model of an organism or community that the file does not name: 12 reactions and 7 genes.
The model file names no subsystems; reactions are grouped by the subsystem or pathway that their identifiers have in BiGG, VMH, KEGG or MetaCyc, so a group may be only a fragment of its pathway.

- H2O + Two linked disacharide pentapeptide and tripeptide murein units (uncrosslinked, middle of chain) => D-Alanine + Two linked disacharide tetrapeptide and tripeptide murein units (uncrosslinked, middle of chain) in the periplasm. Murein D,D-carboxypeptidase (murein5p3p) (periplasm) (EC 3.4.16.4), encoded by k141_147_1 or k141_276_10. MetaNetX MNXR143209.
- H2O + Two linked disacharide tetrapeptide and tripeptide murein units (uncrosslinked, middle of chain) => D-Alanine + Two linked disacharide tripeptide murein units (uncrosslinked, middle of chain) in the periplasm. Murein L,D-carboxypeptidase (murein4p3p) (periplasm) (EC 3.4.17.13), no gene assigned. MetaNetX MNXR143240.
- 2 Undecaprenyl-diphospho-N-acetylmuramoyl-(N-acetylglucosamine)-L-ala-D-glu-meso-2,6-diaminopimeloyl-D-ala-D-ala [cytosol] => 2 H+ [cytosol] + Two linked disacharide pentapeptide murein units (uncrosslinked, middle of chain) [periplasm] + 2 Undecaprenyl diphosphate [cytosol]. Murein polymerizing transglycosylase, encoded by k141_118_48 or k141_118_73 or k141_256_21 or k141_62_5 or (k141_118_73 and k141_256_21) or (k141_118_73 and k141_62_5). MetaNetX MNXR143249.
- Two linked disacharide pentapeptide murein units (uncrosslinked, middle of chain) => D-Alanine + Two disacharide linked murein units, pentapeptide crosslinked tetrapeptide (A2pm->D-ala) (middle of chain) in the periplasm. Murein crosslinking transpeptidase 1A:(A2pm->D-ala) (periplasm), encoded by k141_118_106 or k141_256_21 or k141_62_5. MetaNetX MNXR101426.
- H2O + Two disacharide linked murein units, pentapeptide crosslinked tetrapeptide (A2pm->D-ala) (middle of chain) => D-Alanine + Two disacharide linked murein units, tetrapeptide corsslinked tetrapeptide (A2pm->D-ala) (middle of chain) in the periplasm. Murein D,D-carboxypeptidase (murein5px4p) (periplasm) (EC 3.4.16.4), encoded by k141_147_1 or k141_276_10. MetaNetX MNXR143206.
- Two linked disacharide pentapeptide murein units (uncrosslinked, middle of chain) => D-Alanyl-D-alanine + Two disacharide linked murein units, pentapeptide corsslinked tripeptide (A2pm->A2pm) (middle of chain) in the periplasm. Murein crosslinking transpeptidase 1B:(A2pm->A2pm) (periplasm), encoded by k141_256_21 or k141_62_5. MetaNetX MNXR143204.
- H2O + Two linked disacharide pentapeptide murein units (uncrosslinked, middle of chain) => D-Alanine + Two linked disacharide pentapeptide and tetrapeptide murein units (uncrosslinked, middle of chain) in the periplasm. Murein D,D-carboxypeptidase (murein5p5p) (periplasm) (EC 3.4.16.4), encoded by k141_147_1 or k141_276_10. MetaNetX MNXR101431.
- H2O + Two linked disacharide pentapeptide and tetrapeptide murein units (uncrosslinked, middle of chain) => D-Alanine + Two linked disacharide tetrapeptide murein units (uncrosslinked, middle of chain) in the periplasm. Murein D,D-carboxypeptidase (murein5p4p) (periplasm) (EC 3.4.16.4), encoded by k141_147_1 or k141_276_10. MetaNetX MNXR143208.
- H2O + Two linked disacharide tetrapeptide murein units (uncrosslinked, middle of chain) => D-Alanine + Two linked disacharide tetrapeptide and tripeptide murein units (uncrosslinked, middle of chain) in the periplasm. Murein L,D-carboxypeptidase (murein4p4p) (periplasm) (EC 3.4.17.13), no gene assigned. MetaNetX MNXR143238.
- Two linked disacharide pentapeptide murein units (uncrosslinked, middle of chain) [periplasm] + Undecaprenyl-diphospho-N-acetylmuramoyl-(N-acetylglucosamine)-L-ala-D-glu-meso-2,6-diaminopimeloyl-D-ala-D-ala [cytosol] => H+ [cytosol] + Three linked disacharide pentapeptide murein units (uncrosslinked, middle of chain) [periplasm] + Undecaprenyl diphosphate [cytosol]. Murein polymerizing transglycosylase 2 (three linked units), encoded by k141_118_73 or k141_256_21 or k141_62_5 or (k141_118_73 and k141_256_21) or (k141_118_73 and k141_62_5). MetaNetX MNXR143250.
- Three linked disacharide pentapeptide murein units (uncrosslinked, middle of chain) => 2 D-Alanine + Three disacharide linked murein units (pentapeptide crosslinked tetrapeptide (A2pm->D-ala) tetrapeptide corsslinked tetrapeptide (A2pm->D-ala)) (middle of chain) in the periplasm. Murein crosslinking transpeptidase 1A:(A2pm->D-ala) (periplasm), encoded by k141_118_106 or k141_256_21 or k141_62_5. MetaNetX MNXR143205.
- H2O + Three disacharide linked murein units (pentapeptide crosslinked tetrapeptide (A2pm->D-ala) tetrapeptide corsslinked tetrapeptide (A2pm->D-ala)) (middle of chain) => D-Alanine + Three disacharide linked murein units (tetrapeptide crosslinked tetrapeptide (A2pm->D-ala) & tetrapeptide corsslinked tetrapeptide (A2pm->D-ala)) (middle of chain) in the periplasm. Murein D,D-carboxypeptidase (murein5px4px4p) (periplasm) (EC 3.4.16.4), encoded by k141_147_1 or k141_276_10. MetaNetX MNXR143207.

Genes: k141_118_106, k141_256_21, k141_62_5, k141_147_1, k141_276_10, k141_118_48, k141_118_73

Subsystem: Murein Biosynthesis